Propanoate metabolism - Candidatus Karelsulcia muelleri Sulcia-ALF
KEGG pathway smv00640
Organism: Candidatus Karelsulcia muelleri Sulcia-ALF (Prokaryotes > Bacteria > Bacteroidota > Karelsulcia)
Derived from the reference map by orthology, which does not show that the pathway is active here.
Only part of this genome's gene assignments is listed here.
Class: Metabolism > Carbohydrate metabolism

Reactions
- Enzyme N6-(dihydrolipoyl)lysine => Enzyme N6-(lipoyl)lysine. Enzyme N6-(dihydrolipoyl)lysine + NAD+ <=> Enzyme N6-(lipoyl)lysine + NADH + H+ (R07618, EC 1.8.1.4). Catalysed by dihydrolipoyl dehydrogenase: lpdA (SULALF_081), lpdA (SULALF_146).
